KBase model GCF_000283655.1: Transport, Inner Membrane
Organism: Azospirillum lipoferum 4B
42 reactions and 139 genes.
The model file names no subsystems; reactions are grouped by the subsystem or pathway that their identifiers have in BiGG, VMH, KEGG or MetaCyc, so a group may be only a fragment of its pathway.

- H2O [cytosol] + ATP [cytosol] + Ornithine [extracellular space] -> ADP [cytosol] + Phosphate [cytosol] + Ornithine [cytosol] + H+ [cytosol]. ornithine transport via ABC system (EC 3.6.3.21), encoded by AZOLI_RS20540 and AZOLI_RS13700.
- H2O [cytosol] + ATP [cytosol] + Xylose [extracellular space] -> ADP [cytosol] + Phosphate [cytosol] + H+ [cytosol] + Xylose [cytosol]. D-xylose transport via ABC system, encoded by AZOLI_RS21350 and AZOLI_RS21360.
- H2O [cytosol] + ATP [cytosol] + Cbl [extracellular space] -> ADP [cytosol] + Phosphate [cytosol] + H+ [cytosol] + Cbl [cytosol]. Cob(1)alamin transport via ABC system (EC 3.6.3.33), encoded by AZOLI_RS20995 and AZOLI_RS20975.
- Phosphoenolpyruvate [cytosol] + GLUM [extracellular space] <-> Pyruvate [cytosol] + D-Glucosamine phosphate [cytosol]. D-glucosamine transport via PEP:Pyr PTS, encoded by AZOLI_RS12920 and AZOLI_RS24045 and AZOLI_RS20790.
- Phosphoenolpyruvate [cytosol] + D-Fructose [extracellular space] <-> Pyruvate [cytosol] + D-fructose-1-phosphate [cytosol]. D-fructose transport via PEP:Pyr PTS, encoded by AZOLI_RS12920 and AZOLI_RS24045 and AZOLI_RS24055 and AZOLI_RS20790.
- Phosphoenolpyruvate [cytosol] + D-Mannitol [extracellular space] <-> Pyruvate [cytosol] + D-mannitol-1-phosphate [cytosol]. mannitol transport via PEP:Pyr PTS, encoded by AZOLI_RS12920 and AZOLI_RS24045 and AZOLI_RS20790.
- Phosphoenolpyruvate [cytosol] + Maltose [extracellular space] <-> Pyruvate [cytosol] + maltose-6-phosphate [cytosol]. maltose transport via PEP:Pyr PTS, encoded by AZOLI_RS12920 and AZOLI_RS24045 and AZOLI_RS20790.
- Phosphoenolpyruvate [cytosol] + Sucrose [extracellular space] <-> Pyruvate [cytosol] + 6-Phosphosucrose [cytosol]. sucrose transport via PEP:Pyr PTS, encoded by AZOLI_RS12920 and AZOLI_RS24045 and AZOLI_RS20790.
- Phosphoenolpyruvate [cytosol] + Dulcose [extracellular space] <-> Pyruvate [cytosol] + Galactitol 1-phosphate [cytosol]. Galactitol transport via PEP:Pyr PTS, encoded by AZOLI_RS12920 and AZOLI_RS24045 and AZOLI_RS20790.
- Phosphoenolpyruvate [cytosol] + N-Acetyl-D-glucosamine [extracellular space] <-> Pyruvate [cytosol] + N-Acetyl-D-glucosamine 6-phosphate [cytosol]. N-Acetyl-D-glucosamine transport via PEP:Pyr PTS, encoded by AZOLI_RS12920 and AZOLI_RS20755 and AZOLI_RS20790 and AZOLI_RS24045.
- Phosphoenolpyruvate [cytosol] + Ursin [extracellular space] <-> Pyruvate [cytosol] + Arbutin-6P [cytosol]. arbutin transport via PEP:Pyr PTS, encoded by AZOLI_RS12920 and AZOLI_RS24045 and AZOLI_RS20790.
- Phosphoenolpyruvate [cytosol] + Sorbitol [extracellular space] <-> Pyruvate [cytosol] + Sorbitol 6-phosphate [cytosol]. D-sorbitol transport via PEP:Pyr PTS, encoded by AZOLI_RS12920 and AZOLI_RS24045 and AZOLI_RS20790.
- Phosphoenolpyruvate [cytosol] + D-Mannose [extracellular space] <-> Pyruvate [cytosol] + D-mannose-6-phosphate [cytosol]. D-mannose transport via PEP:Pyr PTS, encoded by AZOLI_RS12920 and AZOLI_RS24045 and AZOLI_RS20790 and AZOLI_RS12930.
- D-Glucose [extracellular space] + Phosphoenolpyruvate [cytosol] <-> Pyruvate [cytosol] + D-glucose-6-phosphate [cytosol]. D-glucose transport via PEP:Pyr PTS, encoded by (AZOLI_RS20785 and AZOLI_RS20790) or (AZOLI_RS12920 and AZOLI_RS24045 and AZOLI_RS20785 and AZOLI_RS20790).
- Phosphoenolpyruvate [cytosol] + TRHL [extracellular space] <-> Pyruvate [cytosol] + Trehalose 6-phosphate [cytosol]. trehalose transport via PEP:Pyr PTS, encoded by AZOLI_RS12920 and AZOLI_RS24045 and AZOLI_RS20790.
- H2O [cytosol] + ATP [cytosol] + Glycerol-3-phosphate [extracellular space] -> ADP [cytosol] + Phosphate [cytosol] + H+ [cytosol] + Glycerol-3-phosphate [cytosol]. ATP phosphohydrolase (glycerol-3-phosphate-importing) (EC 3.6.3.20, 7.6.2.j), encoded by AZOLI_RS27955 or AZOLI_RS02395 or (AZOLI_RS02405 and AZOLI_RS27945) or (AZOLI_RS27935 and AZOLI_RS27950 and AZOLI_RS02400).
- H2O [cytosol] + ATP [cytosol] + L-Leucine [extracellular space] -> ADP [cytosol] + Phosphate [cytosol] + H+ [cytosol] + L-Leucine [cytosol]. nonpolar-amino-acid-transporting ATPase (EC 3.6.3.22), encoded by (AZOLI_RS11150 and AZOLI_RS18320 and AZOLI_RS16015 and AZOLI_RS16625 and AZOLI_RS14685 and AZOLI_RS25085 and AZOLI_RS26860 and AZOLI_RS20435 and AZOLI_RS25360 and AZOLI_RS14900 and AZOLI_RS31300 and AZOLI_RS27815 and AZOLI_RS24345 and AZOLI_RS01755 and AZOLI_RS16520) or (AZOLI_RS15390 and AZOLI_RS16000 and AZOLI_RS14680 and AZOLI_RS11170 and AZOLI_RS25445 and AZOLI_RS18205 and AZOLI_RS22795 and AZOLI_RS26840) or (AZOLI_RS16645 and AZOLI_RS16510 and AZOLI_RS20425 and AZOLI_RS18310 and AZOLI_RS27825 and AZOLI_RS14675 and AZOLI_RS11160 and AZOLI_RS04840 and AZOLI_RS18195 and AZOLI_RS24355 and AZOLI_RS26850 and AZOLI_RS25095) or (AZOLI_RS20430 and AZOLI_RS16515 and AZOLI_RS26855 and AZOLI_RS16010 and AZOLI_RS11155 and AZOLI_RS25090 and AZOLI_RS27820 and AZOLI_RS14660 and AZOLI_RS24350 and AZOLI_RS25355 and AZOLI_RS18190 and AZOLI_RS14910 and AZOLI_RS01760 and AZOLI_RS14905 and AZOLI_RS16650) or (AZOLI_RS04835 and AZOLI_RS18305 and AZOLI_RS10810 and AZOLI_RS14670 and AZOLI_RS20420 and AZOLI_RS18200 and AZOLI_RS25100 and AZOLI_RS27830 and AZOLI_RS16640 and AZOLI_RS16005 and AZOLI_RS24360 and AZOLI_RS14915 and AZOLI_RS26845 and AZOLI_RS11165) or (AZOLI_RS27805 and AZOLI_RS16500).
- H2O [cytosol] + ATP [cytosol] + L-Methionine [extracellular space] -> ADP [cytosol] + Phosphate [cytosol] + L-Methionine [cytosol] + H+ [cytosol]. nonpolar-amino-acid-transporting ATPase (EC 3.6.3.22), encoded by AZOLI_RS26575 and AZOLI_RS26580.
- H2O [cytosol] + ATP [cytosol] + L-Histidine [extracellular space] -> ADP [cytosol] + Phosphate [cytosol] + H+ [cytosol] + L-Histidine [cytosol]. ATP phosphohydrolase (polar-amino-acid-importing) (EC 3.6.3.21), encoded by AZOLI_RS13695 or AZOLI_RS13705.
- H2O [cytosol] + ATP [cytosol] + ethanesulfonate [extracellular space] -> ADP [cytosol] + Phosphate [cytosol] + H+ [cytosol] + ethanesulfonate [cytosol]. ethanesulfonate transport via ABC system, encoded by AZOLI_RS26930 and AZOLI_RS26925 and AZOLI_RS19430.
- H2O [cytosol] + ATP [cytosol] + Taurine [extracellular space] -> ADP [cytosol] + Phosphate [cytosol] + H+ [cytosol] + Taurine [cytosol]. ATP phosphohydrolase (taurine-importing) (EC 3.6.3.36, 3.A.1.17.-), encoded by (AZOLI_RS26925 and AZOLI_RS26930 and AZOLI_RS19430) or AZOLI_RS26935.
- H+ [extracellular space] + 2-keto-3-deoxygluconate [extracellular space] <-> H+ [cytosol] + 2-keto-3-deoxygluconate [cytosol]. 2-dehydro-3-deoxy-D-gluconate transport via proton symport, reversible, encoded by AZOLI_RS20640.
- H2O [cytosol] + ATP [cytosol] + Spermidine [extracellular space] -> ADP [cytosol] + Phosphate [cytosol] + H+ [cytosol] + Spermidine [cytosol]. spermidine transport via ABC system (EC 3.6.3.31), encoded by AZOLI_RS00095 and AZOLI_RS23280 and AZOLI_RS00090 and AZOLI_RS15580 and AZOLI_RS23040 and AZOLI_RS23045 and AZOLI_RS23270 and AZOLI_RS11810 and AZOLI_RS23275 and AZOLI_RS19175 and AZOLI_RS23050 and AZOLI_RS23265 and AZOLI_RS11805.
- H2O [cytosol] + ATP [cytosol] + D-Methionine [extracellular space] -> ADP [cytosol] + Phosphate [cytosol] + H+ [cytosol] + D-Methionine [cytosol]. D-methionine transport via ABC system (EC 7.4.2.j), encoded by AZOLI_RS26575 and AZOLI_RS26580.
- H2O [cytosol] + ATP [cytosol] + L-Lysine [extracellular space] -> ADP [cytosol] + Phosphate [cytosol] + L-Lysine [cytosol] + H+ [cytosol]. ATP phosphohydrolase (polar-amino-acid-importing) (EC 3.6.3.21), encoded by AZOLI_RS20540 and AZOLI_RS13700.
- H2O [cytosol] + ATP [cytosol] + Putrescine [extracellular space] -> ADP [cytosol] + Phosphate [cytosol] + H+ [cytosol] + Putrescine [cytosol]. putrescine transport via ABC system (EC 3.6.3.31), encoded by AZOLI_RS00090 and AZOLI_RS15580 and AZOLI_RS23280 and AZOLI_RS00095 and AZOLI_RS23040 and AZOLI_RS23045 and AZOLI_RS23270 and AZOLI_RS11810 and AZOLI_RS23275 and AZOLI_RS19175 and AZOLI_RS23050 and AZOLI_RS23265 and AZOLI_RS11805.
- H+ [extracellular space] + Glucuronate [extracellular space] <-> H+ [cytosol] + Glucuronate [cytosol]. D-glucuronate transport via proton symport, reversible (EC 2.A.1.14.-), encoded by AZOLI_RS19465 and AZOLI_RS22925.
- H2O [cytosol] + ATP [cytosol] + L-Arabinose [extracellular space] -> ADP [cytosol] + Phosphate [cytosol] + H+ [cytosol] + L-Arabinose [cytosol]. L-arabinose transport via ABC system, encoded by AZOLI_RS28845 or AZOLI_RS28850 or AZOLI_RS28855.
- H+ [extracellular space] + D-Galacturonate [extracellular space] <-> H+ [cytosol] + D-Galacturonate [cytosol]. D-galacturonate transport via proton symport, reversible (EC 2.A.1.14.-), encoded by AZOLI_RS19465 and AZOLI_RS22925.
- H2O [cytosol] + ATP [cytosol] + L-Aspartate [extracellular space] -> ADP [cytosol] + Phosphate [cytosol] + L-Aspartate [cytosol] + H+ [cytosol]. ATP phosphohydrolase (polar-amino-acid-importing) (EC 3.6.3.21), encoded by AZOLI_RS28120 and AZOLI_RS24320 and AZOLI_RS06940 and AZOLI_RS24315 and AZOLI_RS06950 and AZOLI_RS06945 and AZOLI_RS24340 and AZOLI_RS24310.
- H2O [cytosol] + ATP [cytosol] + L-Glutamate [extracellular space] -> ADP [cytosol] + Phosphate [cytosol] + L-Glutamate [cytosol] + H+ [cytosol]. ATP phosphohydrolase (polar-amino-acid-importing) (EC 3.6.3.21), encoded by AZOLI_RS28120 and AZOLI_RS24320 and AZOLI_RS06940 and AZOLI_RS24315 and AZOLI_RS06950 and AZOLI_RS06945 and AZOLI_RS24340 and AZOLI_RS24310.
- H2O [cytosol] + ATP [cytosol] + Isethionate [extracellular space] -> ADP [cytosol] + Phosphate [cytosol] + H+ [cytosol] + Isethionate [cytosol]. Isethionate transport via ABC system, encoded by AZOLI_RS26930 and AZOLI_RS26925 and AZOLI_RS19430.
- H2O [cytosol] + ATP [cytosol] + butanesulfonate [extracellular space] -> ADP [cytosol] + Phosphate [cytosol] + H+ [cytosol] + butanesulfonate [cytosol]. butanesulfonate transport via ABC system, encoded by AZOLI_RS26925 and AZOLI_RS26930 and AZOLI_RS19430.
- H2O [cytosol] + ATP [cytosol] + BET [extracellular space] -> ADP [cytosol] + Phosphate [cytosol] + H+ [cytosol] + BET [cytosol]. Glycine betaine transport via ABC system (EC 3.A.1.12.-), encoded by (AZOLI_RS17665 and AZOLI_RS24155 and AZOLI_RS30440 and AZOLI_RS22200) or AZOLI_RS22185.
- Formate [extracellular space] + H+ [extracellular space] <-> Formate [cytosol] + H+ [cytosol]. formate transport in via proton symport, encoded by AZOLI_RS20250 and AZOLI_RS21700.
- H2O [cytosol] + ATP [cytosol] + L-Proline [extracellular space] -> ADP [cytosol] + Phosphate [cytosol] + H+ [cytosol] + L-Proline [cytosol]. nonpolar-amino-acid-transporting ATPase (EC 3.6.3.22), encoded by (AZOLI_RS24155 and AZOLI_RS17665 and AZOLI_RS30440 and AZOLI_RS22200) or AZOLI_RS22185.
- Mn2+ [extracellular space] + H+ [extracellular space] -> Mn2+ [cytosol] + H+ [cytosol]. manganese transport in via proton symport (EC 2.A.55.-.-), encoded by AZOLI_RS20690 and AZOLI_RS06690.
- H2O [cytosol] + ATP [cytosol] + D-Ribose [extracellular space] -> ADP [cytosol] + Phosphate [cytosol] + H+ [cytosol] + D-Ribose [cytosol]. monosaccharide-transporting ATPase (EC 3.6.3.17), encoded by AZOLI_RS21065 and AZOLI_RS21355 and AZOLI_RS21080 and AZOLI_RS20820 and AZOLI_RS21070 and AZOLI_RS21430 and AZOLI_RS20825 and AZOLI_RS21425 and AZOLI_RS21075.
- H2O [cytosol] + ATP [cytosol] + Sulfoacetate [extracellular space] -> ADP [cytosol] + Phosphate [cytosol] + H+ [cytosol] + Sulfoacetate [cytosol]. sulfoacetate transport via ABC system, encoded by AZOLI_RS26925 and AZOLI_RS26930 and AZOLI_RS19430.
- H2O [cytosol] + ATP [cytosol] + L-Isoleucine [extracellular space] -> ADP [cytosol] + Phosphate [cytosol] + H+ [cytosol] + L-Isoleucine [cytosol]. nonpolar-amino-acid-transporting ATPase (EC 3.6.3.22), encoded by (AZOLI_RS11150 and AZOLI_RS25085 and AZOLI_RS16015 and AZOLI_RS16625 and AZOLI_RS14685 and AZOLI_RS18320 and AZOLI_RS26860 and AZOLI_RS20435 and AZOLI_RS25360 and AZOLI_RS14900 and AZOLI_RS31300 and AZOLI_RS27815 and AZOLI_RS24345 and AZOLI_RS01755 and AZOLI_RS16520) or (AZOLI_RS15390 and AZOLI_RS16000 and AZOLI_RS14680 and AZOLI_RS11170 and AZOLI_RS25445 and AZOLI_RS18205 and AZOLI_RS22795 and AZOLI_RS26840) or (AZOLI_RS16645 and AZOLI_RS16510 and AZOLI_RS18310 and AZOLI_RS20425 and AZOLI_RS04840 and AZOLI_RS27825 and AZOLI_RS18195 and AZOLI_RS11160 and AZOLI_RS14675 and AZOLI_RS24355 and AZOLI_RS26850 and AZOLI_RS25095) or (AZOLI_RS20430 and AZOLI_RS16515 and AZOLI_RS11155 and AZOLI_RS26855 and AZOLI_RS16010 and AZOLI_RS25090 and AZOLI_RS27820 and AZOLI_RS14660 and AZOLI_RS24350 and AZOLI_RS25355 and AZOLI_RS18190 and AZOLI_RS14910 and AZOLI_RS01760 and AZOLI_RS14905 and AZOLI_RS16650) or (AZOLI_RS04835 and AZOLI_RS18305 and AZOLI_RS10810 and AZOLI_RS14670 and AZOLI_RS20420 and AZOLI_RS18200 and AZOLI_RS16640 and AZOLI_RS25100 and AZOLI_RS27830 and AZOLI_RS16005 and AZOLI_RS24360 and AZOLI_RS14915 and AZOLI_RS26845 and AZOLI_RS11165).
- H2O [cytosol] + ATP [cytosol] + methanesulfonate [extracellular space] -> ADP [cytosol] + Phosphate [cytosol] + H+ [cytosol] + methanesulfonate [cytosol]. methanesulfonate transport via ABC system, encoded by AZOLI_RS26925 and AZOLI_RS26930 and AZOLI_RS19430.
- H2O [cytosol] + ATP [cytosol] + L-Valine [extracellular space] -> ADP [cytosol] + Phosphate [cytosol] + H+ [cytosol] + L-Valine [cytosol]. nonpolar-amino-acid-transporting ATPase (EC 3.6.3.22), encoded by (AZOLI_RS11150 and AZOLI_RS25085 and AZOLI_RS16015 and AZOLI_RS16625 and AZOLI_RS14685 and AZOLI_RS18320 and AZOLI_RS26860 and AZOLI_RS20435 and AZOLI_RS25360 and AZOLI_RS14900 and AZOLI_RS31300 and AZOLI_RS27815 and AZOLI_RS24345 and AZOLI_RS01755 and AZOLI_RS16520) or (AZOLI_RS16000 and AZOLI_RS15390 and AZOLI_RS14680 and AZOLI_RS11170 and AZOLI_RS25445 and AZOLI_RS18205 and AZOLI_RS22795 and AZOLI_RS26840) or (AZOLI_RS16645 and AZOLI_RS16510 and AZOLI_RS20425 and AZOLI_RS18310 and AZOLI_RS27825 and AZOLI_RS14675 and AZOLI_RS11160 and AZOLI_RS04840 and AZOLI_RS18195 and AZOLI_RS24355 and AZOLI_RS26850 and AZOLI_RS25095) or (AZOLI_RS20430 and AZOLI_RS16515 and AZOLI_RS26855 and AZOLI_RS11155 and AZOLI_RS16010 and AZOLI_RS25090 and AZOLI_RS27820 and AZOLI_RS14660 and AZOLI_RS24350 and AZOLI_RS25355 and AZOLI_RS18190 and AZOLI_RS14910 and AZOLI_RS01760 and AZOLI_RS14905 and AZOLI_RS16650) or (AZOLI_RS04835 and AZOLI_RS18305 and AZOLI_RS10810 and AZOLI_RS14670 and AZOLI_RS20420 and AZOLI_RS18200 and AZOLI_RS25100 and AZOLI_RS27830 and AZOLI_RS16640 and AZOLI_RS16005 and AZOLI_RS24360 and AZOLI_RS14915 and AZOLI_RS26845 and AZOLI_RS11165).

Genes: AZOLI_RS20540, AZOLI_RS13700, AZOLI_RS21350, AZOLI_RS21360, AZOLI_RS20995, AZOLI_RS20975, AZOLI_RS12920, AZOLI_RS24045, AZOLI_RS20790, AZOLI_RS24055, AZOLI_RS27955, AZOLI_RS02395, AZOLI_RS02405, AZOLI_RS27945, AZOLI_RS27935, AZOLI_RS27950, AZOLI_RS02400, AZOLI_RS11150, AZOLI_RS18320, AZOLI_RS16015, AZOLI_RS16625, AZOLI_RS14685, AZOLI_RS25085, AZOLI_RS26860, AZOLI_RS20435, AZOLI_RS25360, AZOLI_RS14900, AZOLI_RS31300, AZOLI_RS27815, AZOLI_RS24345, AZOLI_RS01755, AZOLI_RS16520, AZOLI_RS15390, AZOLI_RS16000, AZOLI_RS14680, AZOLI_RS11170, AZOLI_RS25445, AZOLI_RS18205, AZOLI_RS22795, AZOLI_RS26840, AZOLI_RS16645, AZOLI_RS16510, AZOLI_RS20425, AZOLI_RS18310, AZOLI_RS27825, AZOLI_RS14675, AZOLI_RS11160, AZOLI_RS04840, AZOLI_RS18195, AZOLI_RS24355, AZOLI_RS26850, AZOLI_RS25095, AZOLI_RS20430, AZOLI_RS16515, AZOLI_RS26855, AZOLI_RS16010, AZOLI_RS11155, AZOLI_RS25090, AZOLI_RS27820, AZOLI_RS14660, AZOLI_RS24350, AZOLI_RS25355, AZOLI_RS18190, AZOLI_RS14910, AZOLI_RS01760, AZOLI_RS14905, AZOLI_RS16650, AZOLI_RS04835, AZOLI_RS18305, AZOLI_RS10810, AZOLI_RS14670, AZOLI_RS20420, AZOLI_RS18200, AZOLI_RS25100, AZOLI_RS27830, AZOLI_RS16640, AZOLI_RS16005, AZOLI_RS24360, AZOLI_RS14915, AZOLI_RS26845, AZOLI_RS11165, AZOLI_RS27805, AZOLI_RS16500, AZOLI_RS26575, AZOLI_RS26580, AZOLI_RS13695, AZOLI_RS13705, AZOLI_RS26930, AZOLI_RS26925, AZOLI_RS19430, AZOLI_RS26935, AZOLI_RS20640, AZOLI_RS00095, AZOLI_RS23280, AZOLI_RS00090, AZOLI_RS15580, AZOLI_RS23040, AZOLI_RS23045, AZOLI_RS23270, AZOLI_RS11810, AZOLI_RS23275, AZOLI_RS19175, AZOLI_RS23050, AZOLI_RS23265, AZOLI_RS11805, AZOLI_RS20755, AZOLI_RS19465, AZOLI_RS22925, AZOLI_RS28845, AZOLI_RS28850, AZOLI_RS28855, AZOLI_RS28120, AZOLI_RS24320, AZOLI_RS06940, AZOLI_RS24315, AZOLI_RS06950, AZOLI_RS06945, AZOLI_RS24340, AZOLI_RS24310, AZOLI_RS12930, AZOLI_RS17665, AZOLI_RS24155, AZOLI_RS30440, AZOLI_RS22200, AZOLI_RS22185, AZOLI_RS20250, AZOLI_RS21700, AZOLI_RS20690, AZOLI_RS06690, AZOLI_RS20785, AZOLI_RS21065, AZOLI_RS21355, AZOLI_RS21080, AZOLI_RS20820, AZOLI_RS21070, AZOLI_RS21430, AZOLI_RS20825, AZOLI_RS21425, AZOLI_RS21075